gallate degradation III (anaerobic) in an organism or community that the file does not name
Subsystem of C_difficile_630 (cumbof/muODE), a genome-scale metabolic model of an organism or community that the file does not name. It holds 15 reactions and 16 genes.

1. ATP:propanoate phosphotransferase, EC 2.7.2.15, 2.7.2.1
   ATP + Propionate <=> ADP + Propionyl phosphate  (cytosol)
   Genes: NC_009089_1_1206 or NC_009089_1_1992
   KEGG R01353; MetaNetX MNXR106946

2. lactoyl-CoA:propanoate CoA-transferase, EC 2.8.3.1, 2.8.3.8
   Propionate + Lactoyl-CoA <=> H+ + L-Lactate + Propionyl-CoA  (cytosol)
   Genes: NC_009089_1_2770 and NC_009089_1_2771
   KEGG R01449; MetaNetX MNXR106999

3. Acetyl-CoA:propanoate CoA-transferase, EC 2.8.3.1, 2.8.3.8
   Acetyl-CoA + Propionate <=> Acetate + Propionyl-CoA  (cytosol)
   Genes: NC_009089_1_2770 and NC_009089_1_2771
   KEGG R00928; MetaNetX MNXR106755

4. ATP:acetate phosphotransferase, EC 2.7.2.1
   ATP + Acetate <=> ADP + Acetylphosphate  (cytosol)
   Genes: NC_009089_1_1206 or NC_009089_1_1992
   KEGG R00315; MetaNetX MNXR95269

5. acetyl-CoA:phosphate acetyltransferase, EC 2.3.1.8
   Phosphate + Acetyl-CoA <=> CoA + Acetylphosphate  (cytosol)
   Genes: NC_009089_1_122 or NC_009089_1_2514 or NC_009089_1_731
   KEGG R00230; MetaNetX MNXR103319

6. Butanoyl-CoA:acetate CoA-transferase, EC 2.8.3.1, 2.8.3.8
   Acetate + Butyryl-CoA <=> Acetyl-CoA + Butyrate  (cytosol)
   Genes: NC_009089_1_2770 and NC_009089_1_2771
   KEGG R01179; MetaNetX MNXR106854

7. Acetoacetyl-CoA:acetate CoA-transferase, EC 2.8.3.1, 2.8.3.8
   Acetate + Acetoacetyl-CoA <=> Acetyl-CoA + Acetoacetate  (cytosol)
   Genes: NC_009089_1_2770 and NC_009089_1_2771
   KEGG R01359; MetaNetX MNXR95193

8. rxn03798, EC 2.8.3.1, 2.8.3.8
   Acetate + Lactoyl-CoA <=> H+ + L-Lactate + Acetyl-CoA  (cytosol)
   Genes: NC_009089_1_2770 and NC_009089_1_2771
   KEGG R05508; MetaNetX MNXR109644

9. 3-hydroxy-5-oxohexanoyl-CoA:acetate CoA-transferase, EC 2.8.3.1, 2.8.3.8
   H+ + Acetyl-CoA + 3-Hydroxy-5-oxohexanoate <=> Acetate + 3-Hydroxy-5-oxohexanoyl-CoA  (cytosol)
   Genes: NC_009089_1_2770 and NC_009089_1_2771
   KEGG R07832; MetaNetX MNXR111417

10. Acyl-CoA:acetate CoA-transferase, EC 2.8.3.1, 2.8.3.8
   Acetate + Acyl-CoA => H+ + Acetyl-CoA + Alkanate  (cytosol)
   Genes: NC_009089_1_2770 and NC_009089_1_2771
   KEGG R00393; MetaNetX MNXR106511

11. Acetyl-CoA:hexanoate-CoA transferase, EC 2.8.3.1, 2.8.3.8
   Acetyl-CoA + Hexanoate <=> Acetate + Hexanoyl-CoA  (cytosol)
   Genes: NC_009089_1_2770 and NC_009089_1_2771

12. (S)-3-Hydroxybutanoyl-CoA hydro-lyase, EC 4.2.1.150
   (S)-3-Hydroxybutyryl-CoA <=> H2O + Crotonyl-CoA  (cytosol)
   Genes: NC_009089_1_1083 or NC_009089_1_816
   KEGG R03026; MetaNetX MNXR97883

13. (3R)-3-Hydroxybutanoyl-CoA hydro-lyase, EC 4.2.1.150
   (R)-3-Hydroxybutanoyl-CoA <=> H2O + Crotonyl-CoA  (cytosol)
   Genes: NC_009089_1_1083 or NC_009089_1_816
   KEGG R03027; MetaNetX MNXR107898

14. rxn03874, EC 4.2.1.150
   H2O + H+ + Crotonyl-CoA <=> 3-Hydroxybutanoyl-CoA  (cytosol)
   Genes: NC_009089_1_1083 or NC_009089_1_816
   KEGG R05595; MetaNetX MNXR109706

15. Butyryl-CoA dehydrogenase (Etf complex), EC 1.3.1.109
   2 NADH + Crotonyl-CoA + 2 Oxidizedferredoxin => 2 NAD + Butyryl-CoA + 2 Reducedferredoxin  (cytosol)
   Genes: NC_009089_1_1081 or NC_009089_1_1082 or NC_009089_1_1203 or NC_009089_1_413 or NC_009089_1_414 or NC_009089_1_820 or NC_009089_1_821